One subsystem of agita_genomic (mishakula-group/Dechloromonas_agitata_GSM), a genome-scale metabolic model of an organism or community that the file does not name: 7 reactions and 1 gene.

1. AMP:diphosphate phospho-D-ribosyltransferase, EC 2.4.2.8
   Adenine-c0 + PRPP-c0 -> PPi-c0 + H+-c0 + AMP-c0  (cytosol)

2. Adenine aminohydrolase, EC 3.5.4.2
   H2O-c0 + H+-c0 + Adenine-c0 -> NH3-c0 + HYXN-c0  (cytosol)
   Genes: NZ_KI912532_1_3040148_3041749

3. IMP:diphosphate phospho-D-ribosyltransferase, EC 2.4.2.8
   PRPP-c0 + HYXN-c0 -> PPi-c0 + H+-c0 + IMP-c0  (cytosol)

4. 6-thioinosine 5'-monophosphate:diphosphate phospho-D-ribosyltransferase, EC 2.4.2.8
   PRPP-c0 + Mercaptopurine-c0 <-> PPi-c0 + 6-Thioinosine 5'-monophosphate-c0  (cytosol)

5. 6-thioguanosine monophosphate:diphosphate phospho-D-ribosyltransferase, EC 2.4.2.8
   PRPP-c0 + Thioguanine-c0 <-> PPi-c0 + 6-Thioguanosine monophosphate-c0  (cytosol)

6. GMP:diphosphate 5-phospho-alpha-D-ribosyltransferase, EC 2.4.2.8
   PRPP-c0 + Guanine-c0 -> PPi-c0 + H+-c0 + GMP-c0  (cytosol)

7. XMP:pyrophosphate phosphoribosyltransferase, EC 2.4.2.8
   PRPP-c0 + XAN-c0 -> PPi-c0 + H+-c0 + XMP-c0  (cytosol)

Subsystem: adenine salvage